# Cardiolipin Biosynthesis CL(i-12:0/a-13:0/i-19:0/a-15:0)[rac] (SMP0589342)

Organism: Rattus norvegicus
Category: Metabolite Pathway / Metabolic
Propagated by homology from SMP0357250

## Summary
Cardiolipin (CL) is an important component of the inner mitochondrial membrane where it constitutes about 20% of the total lipid composition. It is essential for the optimal function of numerous enzymes that are involved in mitochondrial energy metabolism (Wikipedia). Cardiolipin biosynthesis occurs mainly in the mitochondria, but there also exists an alternative synthesis route for CDP-diacylglycerol that takes place in the endoplasmic reticulum. This second route may supplement this pathway. All membrane-localized enzymes are coloured dark green in the image. First, dihydroxyacetone phosphate (or glycerone phosphate) from glycolysis is used by the cytosolic enzyme glycerol-3-phosphate dehydrogenase [NAD(+)] to synthesize sn-glycerol 3-phosphate. Second, the mitochondrial outer membrane enzyme glycerol-3-phosphate acyltransferase esterifies an acyl-group to the sn-1 position of sn-glycerol 3-phosphate to form 1-acyl-sn-glycerol 3-phosphate (lysophosphatidic acid or LPA). Third, the enzyme 1-acyl-sn-glycerol-3-phosphate acyltransferase converts LPA into phosphatidic acid (PA or 1,2-diacyl-sn-glycerol 3-phosphate) by esterifying an acyl-group to the sn-2 position of the glycerol backbone. PA is then transferred to the inner mitochondrial membrane to continue cardiolipin synthesis. Fourth, magnesium-dependent phosphatidate cytidylyltransferase catalyzes the conversion of PA into CDP-diacylglycerol. Fifth, CDP-diacylglycerol--glycerol-3-phosphate 3-phosphatidyltransferase synthesizes phosphatidylglycerophosphate (PGP). Sixth, phosphatidylglycerophosphatase and protein-tyrosine phosphatase dephosphorylates PGP to form phosphatidylglycerol (PG). Last, cardiolipin synthase catalyzes the synthesis of cardiolipin by transferring a phosphatidyl group from a second CDP-diacylglycerol to PG. It requires a divalent metal cation cofactor.

## References
PMID 15057822, PMID 22673903, PMID 15489334, PMID 15632090